Organism: Helicobacter bilis ATCC 43879
Category: Metabolite Pathway / Metabolic
Propagated by homology from SMP0001066

Summary
Phospholipids are membrane components in E. coli. The major phospholipids of E. coli are phosphatidylethanolamine, phosphatidylglycerol, and cardiolipin. All phospholipids contain sn-glycerol-3-phosphate esterified with fatty acids at the sn-1 and sn-2 positions. The reaction starts from a glycerone phosphate (dihydroxyacetone phosphate) produced in glycolysis. The glycerone phosphate is transformed into an sn-glycerol 3-phosphate (glycerol 3 phosphate) by NADPH-driven glycerol-3-phosphate dehydrogenase. sn-Glycerol 3-phosphate is transformed to a 1-acyl-sn-glycerol 3-phosphate (lysophosphatidic acid). This can be achieved by an sn-glycerol-3-phosphate acyltransferase that interacts either with a long-chain acyl-CoA or with an acyl-[acp]. The 1-acyl-sn-glycerol 3-phosphate is transformed into a 1,2-diacyl-sn-glycerol 3-phosphate (phosphatidic acid) through a 1-acylglycerol-3-phosphate O-acyltransferase. This compound is then converted into a CPD-diacylglycerol through a CTP phosphatidate cytididyltransferase. CPD-diacylglycerol can be transformed either into an L-1-phosphatidylserine or an L-1-phosphatidylglycerol-phosphate through a phosphatidylserine synthase or a phosphatidylglycerophosphate synthase, respectively. The L-1-phosphatidylserine transforms into L-1-phosphatidylethanolamine through a phosphatidylserine decarboxylase. On the other hand, L-1-phosphatidylglycerol-phosphate gets transformed into an L-1-phosphatidyl-glycerol through a phosphatidylglycerophosphatase. These 2 products combine to produce a cardiolipin and an ethanolamine. The L-1 phosphatidyl-glycerol can also interact with cardiolipin synthase resulting in a glycerol and a cardiolipin.

Reactions among these elements
1. PS(14:0/19:0cycw7) + Hydrogen Ion => PE(14:0/19:0cycw7) + Carbon dioxide; catalysed by phosphatidylserine decarboxylase

Proteins
Glycerol-3-phosphate dehydrogenase [NAD(P)+]; 1-acyl-sn-glycerol-3-phosphate acyltransferase; Phosphatidate cytidylyltransferase; ABC transporter; CDP-diacylglycerol--glycerol-3-phosphate 3-phosphatidyltransferase; Uncharacterized protein; Pyruvate dehydrogenase

Genes in the diagram
gpsA, HRAG_02110, HRAG_00441, HRAG_00484, HRAG_00887, HRAG_01756, HRAG_00678, HRAG_01712, HRAG_01152, HRAG_01478

Metabolites
11,12-Methyleneoctadecanoyl-CoA; ABC Transporter; acyl-[acp] ; a holo-[acyl-carrier protein]; Carbon dioxide; CDP-DG(14:0/17:0cycw7); CDP-DG(14:0/19:0cycw7); CL(14:0/19:0cycw7/14:0/17:0cycw7); Coenzyme A; Cytidine monophosphate; Cytidine triphosphate; Dihydroxyacetone phosphate; Ethanolamine; Glycerol; Glycerol 3-phosphate; Hydrogen Ion; L-Serine; LysoPA(14:0/0:0); NADP; NADPH; PA(14:0/19:0cycw7); PE(14:0/19:0cycw7); PG(14:0/17:0cycw7); PG(14:0/19:0cycw7); PGP(14:0/17:0cycw7); Phosphate; Protein; PS(14:0/19:0cycw7); Pyrophosphate; Tetradecanoyl-CoA ; Water

Pathway: Phospholipid Biosynthesis CL(14:0/19:0cycw7/14:0/17:0cycw7) (SMP0632472)